Heme synthesis in Escherichia coli BCE032 MS 12
Subsystem of AGORA2 Escherichia coli BCE032 MS 12, a genome-scale metabolic model of Escherichia coli BCE032 MS 12, version 2.01. It holds 9 reactions and 11 genes.

1. Ferrochelatase, Cytosol (FCLTc)
   Fe2+ + Protoporphyrin => 2 H+ + Protoheme  (cytosol)
   Genes: ECBCE032MS12_RS02540

2. Heme O synthase (HEMEOS), EC 2.5.1.-
   Farnesyl diphosphate + H2O + Protoheme => Heme O + Diphosphate  (cytosol)
   Genes: ECBCE032MS12_RS02300

3. glutamate-1-semialdehyde aminotransferase (G1SAT), EC 5.4.3.8
   L-Glutamate 1-semialdehyde <=> 5-Amino-4-oxopentanoate  (cytosol)
   Genes: ECBCE032MS12_RS00865

4. Porphobilinogen Synthase (PPBNGS), EC 4.2.1.24
   2 5-Amino-4-oxopentanoate => 2 H2O + H+ + Porphobilinogen  (cytosol)
   Genes: ECBCE032MS12_RS01995

5. Hydroxymethylbilane Synthase (HMBS), EC 2.5.1.61, 4.3.1.8
   H2O + 4 Porphobilinogen => Hydroxymethylbilane + 4 Ammonium  (cytosol)
   Genes: ECBCE032MS12_RS21005

6. Uroporphyrinogen-Iii Synthase (UPP3S), EC 4.2.1.75
   Hydroxymethylbilane => H2O + Uroporphyrinogen III  (cytosol)
   Genes: (ECBCE032MS12_RS21000 or WP_000026049.1) or (WP_001275859.1 or ECBCE032MS12_RS01835)

7. Uroporphyrinogen Decarboxylase (Uroporphyrinogen Iii) (UPPDC1), EC 4.1.1.37
   4 H+ + Uroporphyrinogen III => 4 CO2 + Coproporphyrinogen III  (cytosol)
   Genes: ECBCE032MS12_RS21975

8. Coproporphyrinogen Oxidase (O2 Required) (CPPPGO), EC 1.3.3.3
   Coproporphyrinogen III + 2 H+ + O2 => 2 CO2 + 2 H2O + Protoporphyrinogen IX  (cytosol)
   Genes: ECBCE032MS12_RS13155

9. uroporphyrinogen decarboxylase (uroporphyrinogen I) (UPPDC2b), EC 4.1.1.37
   UroporphyrinogenI + 4 H+ => 4 CO2 + Coproporphyrinogen I  (cytosol)
   Genes: ECBCE032MS12_RS21975